One subsystem of 1108812.3 (emmamglass/ProbioticsAndWomensHealth), a genome-scale metabolic model of Mycobacterium longobardum: 3 reactions and 4 genes.
The model file names no subsystems; reactions are grouped by the subsystem or pathway that their identifiers have in BiGG, VMH, KEGG or MetaCyc, so a group may be only a fragment of its pathway.
Gene identifiers with a prefix, such as rfa:A3L23_04943, appear to be sequence matches in KEGG and can belong to other species.

1. Transketolase, Putative, EC 2.2.1.1
   D-fructose-6-phosphate + Glyceraldehyde3-phosphate ⇌ D-Xylulose5-phosphate + D-Erythrose4-phosphate  (cytosol)
   Genes: rfa:A3L23_04943 or mhib:MHIB_17100

2. Sedoheptulose 1,7-Bisphosphate D-Glyceraldehyde-3-Phosphate-Lyase, EC 4.1.2.-, 4.1.2.13
   D-Erythrose4-phosphate + Glycerone-phosphate ⇌ Sedoheptulose 1,7-bisphosphate  (cytosol)
   Genes: mhib:MHIB_38850

3. D-fructose-6-phosphate D-erythrose-4-phosphate-lyase (adding phosphate, acetyl-phosphate-forming), EC 4.1.2.22
   6-O-phosphonato-beta-D-fructofuranose + Phosphate → H2O + Acetylphosphate + D-Erythrose4-phosphate  (cytosol)
   Genes: mter:4434518_01903

Subsystem: Carbon fixation in photosynthetic organisms